MetaCyc:5-deoxystrigol biosynthesis in an organism or community that the file does not name
Subsystem of Model Exported from COBRA Toolbox (emilpaulitz/PCM), a genome-scale metabolic model of an organism or community that the file does not name. It holds 6 reactions and 3 genes.

- beta-Carotene + 136.574 prot_Q7XA78 => 9-cis-beta-Carotene in the chloroplast. beta-carotene 9-cis-all-trans isomerase (EC 5.2.1.14), encoded by At1g03055.
- 9-cis-beta-Carotene + 136.574 prot_Q7XA78 => beta-Carotene in the chloroplast. beta-carotene 9-cis-all-trans isomerase (reversible) (EC 5.2.1.14), encoded by At1g03055.
- O2, oxygen + 9-cis-beta-Carotene + 3.75721 prot_Q7XJM2 => beta-Ionone + 9-cis-10'-Apo-beta-carotenal in the chloroplast. 9-cis-beta-carotene:O2 oxidoreductase (9',10'-cleaving) (EC 1.13.11.68), encoded by At2g44990.
- beta-Ionone + 9-cis-10'-Apo-beta-carotenal + 2.85794 prot_Q7XJM2 => O2, oxygen + 9-cis-beta-Carotene in the chloroplast. 9-cis-beta-carotene:O2 oxidoreductase (9',10'-cleaving) (reversible) (EC 1.13.11.68), encoded by At2g44990.
- 2 O2, oxygen + 9-cis-10'-Apo-beta-carotenal + 1.38154 prot_Q8VY26 => Carlactone + (2E,4E,6E)-7-Hydroxy-4-methylhepta-2,4,6-trienal in the chloroplast. 9-cis-10'-apo-beta-carotenal:O2 oxidoreductase (14,15-cleaving, carlactone-forming) (EC 1.13.11.69), encoded by At4g32810.
- Carlactone + (2E,4E,6E)-7-Hydroxy-4-methylhepta-2,4,6-trienal + 2.99764 prot_Q8VY26 => 2 O2, oxygen + 9-cis-10'-Apo-beta-carotenal in the chloroplast. 9-cis-10'-apo-beta-carotenal:O2 oxidoreductase (14,15-cleaving, carlactone-forming) (reversible) (EC 1.13.11.69), encoded by At4g32810.

Genes: At1g03055, At2g44990, At4g32810